Carnitine shuttle (mitochondrial) in Homo sapiens (part 2 of 2)
Subsystem of ecModel (SysBioChalmers/EnzymeConstrained_humanModels), a genome-scale metabolic model of Homo sapiens. It holds 431 reactions and 8 genes.

- 7.215e-06 prot_P43155 [extracellular] + pmet_HMR_2719_REV [mitochondria] -> (8Z,11Z,14Z,17Z)-eicosatetraenoyl-CoA [mitochondria] + L-carnitine [mitochondria]. (reversible) (No1), encoded by CRAT.
- (5Z,8Z,11Z,14Z,17Z)-eicosapentaenoyl-CoA + L-carnitine -> pmet_HMR_2724 in the mitochondria. (arm), encoded by CRAT or CPT2.
- 7.215e-06 prot_P43155 [extracellular] + pmet_HMR_2724 [mitochondria] -> (5Z,8Z,11Z,14Z,17Z)-eicosapentaenoylcarnitine [mitochondria] + CoA [mitochondria]. (No1), encoded by CRAT.
- (5Z,8Z,11Z,14Z,17Z)-eicosapentaenoylcarnitine + CoA -> pmet_HMR_2724_REV in the mitochondria. (reversible) (arm), encoded by CRAT or CPT2.
- 7.215e-06 prot_P43155 [extracellular] + pmet_HMR_2724_REV [mitochondria] -> (5Z,8Z,11Z,14Z,17Z)-eicosapentaenoyl-CoA [mitochondria] + L-carnitine [mitochondria]. (reversible) (No1), encoded by CRAT.
- (7Z,10Z,13Z,16Z,19Z)-docosapentaenoyl-CoA + L-carnitine -> pmet_HMR_2729 in the mitochondria. (arm), encoded by CRAT or CPT2.
- 7.215e-06 prot_P43155 [extracellular] + pmet_HMR_2729 [mitochondria] -> (7Z,10Z,13Z,16Z,19Z)-docosapentaenoylcarnitine [mitochondria] + CoA [mitochondria]. (No1), encoded by CRAT.
- (7Z,10Z,13Z,16Z,19Z)-docosapentaenoylcarnitine + CoA -> pmet_HMR_2729_REV in the mitochondria. (reversible) (arm), encoded by CRAT or CPT2.
- 7.215e-06 prot_P43155 [extracellular] + pmet_HMR_2729_REV [mitochondria] -> (7Z,10Z,13Z,16Z,19Z)-docosapentaenoyl-CoA [mitochondria] + L-carnitine [mitochondria]. (reversible) (No1), encoded by CRAT.
- (4Z,7Z,10Z,13Z,16Z,19Z)-docosahexaenoyl-CoA + L-carnitine -> pmet_HMR_2732 in the mitochondria. (arm), encoded by CRAT or CPT2.
- 7.215e-06 prot_P43155 [extracellular] + pmet_HMR_2732 [mitochondria] -> CoA [mitochondria] + docosahexaenoylcarnitine [mitochondria]. (No1), encoded by CRAT.
- CoA + docosahexaenoylcarnitine -> pmet_HMR_2732_REV in the mitochondria. (reversible) (arm), encoded by CRAT or CPT2.
- 7.215e-06 prot_P43155 [extracellular] + pmet_HMR_2732_REV [mitochondria] -> (4Z,7Z,10Z,13Z,16Z,19Z)-docosahexaenoyl-CoA [mitochondria] + L-carnitine [mitochondria]. (reversible) (No1), encoded by CRAT.
- (11Z,14Z,17Z)-eicosatrienoyl-CoA + L-carnitine -> pmet_HMR_2735 in the mitochondria. (arm), encoded by CRAT or CPT2.
- 7.215e-06 prot_P43155 [extracellular] + pmet_HMR_2735 [mitochondria] -> (11Z,14Z,17Z)-eicosatrienoylcarnitine [mitochondria] + CoA [mitochondria]. (No1), encoded by CRAT.
- (11Z,14Z,17Z)-eicosatrienoylcarnitine + CoA -> pmet_HMR_2735_REV in the mitochondria. (reversible) (arm), encoded by CRAT or CPT2.
- 7.215e-06 prot_P43155 [extracellular] + pmet_HMR_2735_REV [mitochondria] -> (11Z,14Z,17Z)-eicosatrienoyl-CoA [mitochondria] + L-carnitine [mitochondria]. (reversible) (No1), encoded by CRAT.
- 13,16,19-docosatrienoyl-CoA + L-carnitine -> pmet_HMR_2738 in the mitochondria. (arm), encoded by CRAT or CPT2.
- 7.215e-06 prot_P43155 [extracellular] + pmet_HMR_2738 [mitochondria] -> 13,16,19-docosatrienoylcarnitine [mitochondria] + CoA [mitochondria]. (No1), encoded by CRAT.
- 13,16,19-docosatrienoylcarnitine + CoA -> pmet_HMR_2738_REV in the mitochondria. (reversible) (arm), encoded by CRAT or CPT2.
- 7.215e-06 prot_P43155 [extracellular] + pmet_HMR_2738_REV [mitochondria] -> 13,16,19-docosatrienoyl-CoA [mitochondria] + L-carnitine [mitochondria]. (reversible) (No1), encoded by CRAT.
- 10,13,16,19-docosatetraenoyl-CoA + L-carnitine -> pmet_HMR_2741 in the mitochondria. (arm), encoded by CRAT or CPT2.
- 7.215e-06 prot_P43155 [extracellular] + pmet_HMR_2741 [mitochondria] -> 10,13,16,19-docosatetraenoylcarnitine [mitochondria] + CoA [mitochondria]. (No1), encoded by CRAT.
- 10,13,16,19-docosatetraenoylcarnitine + CoA -> pmet_HMR_2741_REV in the mitochondria. (reversible) (arm), encoded by CRAT or CPT2.
- 7.215e-06 prot_P43155 [extracellular] + pmet_HMR_2741_REV [mitochondria] -> 10,13,16,19-docosatetraenoyl-CoA [mitochondria] + L-carnitine [mitochondria]. (reversible) (No1), encoded by CRAT.
- (7Z,10Z,13Z,16Z)-docosatetraenoyl-CoA + L-carnitine -> pmet_HMR_2761 in the mitochondria. (arm), encoded by CRAT or CPT2.
- 7.215e-06 prot_P43155 [extracellular] + pmet_HMR_2761 [mitochondria] -> CoA [mitochondria] + ocosatetraenoylcarnitine [mitochondria]. (No1), encoded by CRAT.
- CoA + ocosatetraenoylcarnitine -> pmet_HMR_2761_REV in the mitochondria. (reversible) (arm), encoded by CRAT or CPT2.
- 7.215e-06 prot_P43155 [extracellular] + pmet_HMR_2761_REV [mitochondria] -> (7Z,10Z,13Z,16Z)-docosatetraenoyl-CoA [mitochondria] + L-carnitine [mitochondria]. (reversible) (No1), encoded by CRAT.
- (4Z,7Z,10Z,13Z,16Z)-docosapentaenoyl-CoA + L-carnitine -> pmet_HMR_2766 in the mitochondria. (arm), encoded by CRAT or CPT2.
- 7.215e-06 prot_P43155 [extracellular] + pmet_HMR_2766 [mitochondria] -> (4Z,7Z,10Z,13Z,16Z)-docosapentaenoylcarnitine [mitochondria] + CoA [mitochondria]. (No1), encoded by CRAT.
- (4Z,7Z,10Z,13Z,16Z)-docosapentaenoylcarnitine + CoA -> pmet_HMR_2766_REV in the mitochondria. (reversible) (arm), encoded by CRAT or CPT2.
- 7.215e-06 prot_P43155 [extracellular] + pmet_HMR_2766_REV [mitochondria] -> (4Z,7Z,10Z,13Z,16Z)-docosapentaenoyl-CoA [mitochondria] + L-carnitine [mitochondria]. (reversible) (No1), encoded by CRAT.
- (11Z,14Z)-eicosadienoyl-CoA + L-carnitine -> pmet_HMR_2770 in the mitochondria. (arm), encoded by CRAT or CPT2.
- 7.215e-06 prot_P43155 [extracellular] + pmet_HMR_2770 [mitochondria] -> CoA [mitochondria] + eicosadienoylcarnitine [mitochondria]. (No1), encoded by CRAT.
- CoA + eicosadienoylcarnitine -> pmet_HMR_2770_REV in the mitochondria. (reversible) (arm), encoded by CRAT or CPT2.
- 7.215e-06 prot_P43155 [extracellular] + pmet_HMR_2770_REV [mitochondria] -> (11Z,14Z)-eicosadienoyl-CoA [mitochondria] + L-carnitine [mitochondria]. (reversible) (No1), encoded by CRAT.
- (13Z,16Z)-docosadienoyl-CoA + L-carnitine -> pmet_HMR_2773 in the mitochondria. (arm), encoded by CRAT or CPT2.
- 7.215e-06 prot_P43155 [extracellular] + pmet_HMR_2773 [mitochondria] -> (13Z,16Z)-docosadienoylcarnitine [mitochondria] + CoA [mitochondria] + H+ [mitochondria]. (No1), encoded by CRAT.
- (13Z,16Z)-docosadienoylcarnitine + CoA + H+ -> pmet_HMR_2773_REV in the mitochondria. (reversible) (arm), encoded by CRAT or CPT2.
- 7.215e-06 prot_P43155 [extracellular] + pmet_HMR_2773_REV [mitochondria] -> (13Z,16Z)-docosadienoyl-CoA [mitochondria] + L-carnitine [mitochondria]. (reversible) (No1), encoded by CRAT.
- 10,13,16-docosatrienoyl-CoA + L-carnitine -> pmet_HMR_2776 in the mitochondria. (arm), encoded by CRAT or CPT2.
- 7.215e-06 prot_P43155 [extracellular] + pmet_HMR_2776 [mitochondria] -> 10,13,16-docosatrienoylcarnitine [mitochondria] + CoA [mitochondria]. (No1), encoded by CRAT.
- 10,13,16-docosatrienoylcarnitine + CoA -> pmet_HMR_2776_REV in the mitochondria. (reversible) (arm), encoded by CRAT or CPT2.
- 7.215e-06 prot_P43155 [extracellular] + pmet_HMR_2776_REV [mitochondria] -> 10,13,16-docosatrienoyl-CoA [mitochondria] + L-carnitine [mitochondria]. (reversible) (No1), encoded by CRAT.
- butyryl-CoA + L-carnitine -> pmet_HMR_0161_REV in the mitochondria. (reversible) (arm), encoded by CRAT or CPT2.
- 7.215e-06 prot_P43155 [extracellular] + pmet_HMR_0161_REV [mitochondria] -> CoA [mitochondria] + O-butanoylcarnitine [mitochondria]. (reversible) (No1), encoded by CRAT.
- CoA + O-butanoylcarnitine -> pmet_HMR_0161 in the mitochondria. (arm), encoded by CRAT or CPT2.
- pmet_HMR_0161 [mitochondria] + 7.215e-06 prot_P43155 [extracellular] -> butyryl-CoA [mitochondria] + L-carnitine [mitochondria]. (No1), encoded by CRAT.
- L-carnitine [mitochondria] + octanoyl-CoA [mitochondria] + 0.00075689 prot_Q9UKG9 [extracellular] -> CoA [mitochondria] + L-octanoylcarnitine [mitochondria]. (reversible) (No1), encoded by CROT.
- L-carnitine [cytosol] + L-octanoylcarnitine [mitochondria] -> L-carnitine [mitochondria] + L-octanoylcarnitine [cytosol]. (reversible), encoded by SLC25A20.
- acetyl-CoA + L-carnitine -> pmet_HMR_2593_REV in the mitochondria. (reversible) (arm), encoded by CRAT or CPT2.
- 7.215e-06 prot_P43155 [extracellular] + pmet_HMR_2593_REV [mitochondria] -> CoA [mitochondria] + O-acetylcarnitine [mitochondria]. (reversible) (No1), encoded by CRAT.
- CoA + O-acetylcarnitine -> pmet_HMR_2593 in the mitochondria. (arm), encoded by CRAT or CPT2.
- 7.215e-06 prot_P43155 [extracellular] + pmet_HMR_2593 [mitochondria] -> acetyl-CoA [mitochondria] + L-carnitine [mitochondria]. (No1), encoded by CRAT.
- L-carnitine + propanoyl-CoA -> pmet_HMR_2598_REV in the mitochondria. (reversible) (arm), encoded by CRAT or CPT2.
- 7.215e-06 prot_P43155 [extracellular] + pmet_HMR_2598_REV [mitochondria] -> CoA [mitochondria] + O-propanoylcarnitine [mitochondria]. (reversible) (No1), encoded by CRAT.
- CoA + O-propanoylcarnitine -> pmet_HMR_2598 in the mitochondria. (arm), encoded by CRAT or CPT2.
- 7.215e-06 prot_P43155 [extracellular] + pmet_HMR_2598 [mitochondria] -> L-carnitine [mitochondria] + propanoyl-CoA [mitochondria]. (No1), encoded by CRAT.
- L-carnitine + malonyl-CoA -> pmet_HMR_2601_REV in the mitochondria. (reversible) (arm), encoded by CRAT or CPT2.
- 7.215e-06 prot_P43155 [extracellular] + pmet_HMR_2601_REV [mitochondria] -> CoA [mitochondria] + malonyl-carnitin [mitochondria]. (reversible) (No1), encoded by CRAT.
- CoA + malonyl-carnitin -> pmet_HMR_2601 in the mitochondria. (arm), encoded by CRAT or CPT2.
- 7.215e-06 prot_P43155 [extracellular] + pmet_HMR_2601 [mitochondria] -> L-carnitine [mitochondria] + malonyl-CoA [mitochondria]. (No1), encoded by CRAT.
- L-carnitine + tridecanoyl-CoA -> pmet_HMR_2607_REV in the mitochondria. (reversible) (arm), encoded by CRAT or CPT2.
- 7.215e-06 prot_P43155 [extracellular] + pmet_HMR_2607_REV [mitochondria] -> CoA [mitochondria] + tridecanoylcarnitine [mitochondria]. (reversible) (No1), encoded by CRAT.
- CoA + tridecanoylcarnitine -> pmet_HMR_2607 in the mitochondria. (arm), encoded by CRAT or CPT2.
- 7.215e-06 prot_P43155 [extracellular] + pmet_HMR_2607 [mitochondria] -> L-carnitine [mitochondria] + tridecanoyl-CoA [mitochondria]. (No1), encoded by CRAT.
- L-carnitine + myristoyl-CoA -> pmet_HMR_2610_REV in the mitochondria. (reversible) (arm), encoded by CRAT or CPT2.
- 7.215e-06 prot_P43155 [extracellular] + pmet_HMR_2610_REV [mitochondria] -> CoA [mitochondria] + tetradecanoylcarnitine [mitochondria]. (reversible) (No1), encoded by CRAT.
- CoA + tetradecanoylcarnitine -> pmet_HMR_2610 in the mitochondria. (arm), encoded by CRAT or CPT2.
- 7.215e-06 prot_P43155 [extracellular] + pmet_HMR_2610 [mitochondria] -> L-carnitine [mitochondria] + myristoyl-CoA [mitochondria]. (No1), encoded by CRAT.
- L-carnitine + pentadecanoyl-CoA -> pmet_HMR_2625_REV in the mitochondria. (reversible) (arm), encoded by CRAT or CPT2.
- 7.215e-06 prot_P43155 [extracellular] + pmet_HMR_2625_REV [mitochondria] -> CoA [mitochondria] + pentadecanoylcarnitine [mitochondria]. (reversible) (No1), encoded by CRAT.
- CoA + pentadecanoylcarnitine -> pmet_HMR_2625 in the mitochondria. (arm), encoded by CRAT or CPT2.
- 7.215e-06 prot_P43155 [extracellular] + pmet_HMR_2625 [mitochondria] -> L-carnitine [mitochondria] + pentadecanoyl-CoA [mitochondria]. (No1), encoded by CRAT.
- L-carnitine + palmitoyl-CoA -> pmet_HMR_2630_REV in the mitochondria. (reversible) (arm), encoded by CRAT or CPT2.
- 7.215e-06 prot_P43155 [extracellular] + pmet_HMR_2630_REV [mitochondria] -> CoA [mitochondria] + L-palmitoylcarnitine [mitochondria]. (reversible) (No1), encoded by CRAT.
- CoA + L-palmitoylcarnitine -> pmet_HMR_2630 in the mitochondria. (arm), encoded by CRAT or CPT2.
- 7.215e-06 prot_P43155 [extracellular] + pmet_HMR_2630 [mitochondria] -> L-carnitine [mitochondria] + palmitoyl-CoA [mitochondria]. (No1), encoded by CRAT.
- L-carnitine + palmitoleoyl-CoA -> pmet_HMR_2640_REV in the mitochondria. (reversible) (arm), encoded by CRAT or CPT2.
- 7.215e-06 prot_P43155 [extracellular] + pmet_HMR_2640_REV [mitochondria] -> CoA [mitochondria] + palmitoleoyl-carnitine [mitochondria]. (reversible) (No1), encoded by CRAT.
- CoA + palmitoleoyl-carnitine -> pmet_HMR_2640 in the mitochondria. (arm), encoded by CRAT or CPT2.
- 7.215e-06 prot_P43155 [extracellular] + pmet_HMR_2640 [mitochondria] -> L-carnitine [mitochondria] + palmitoleoyl-CoA [mitochondria]. (No1), encoded by CRAT.
- L-carnitine + stearoyl-CoA -> pmet_HMR_2656_REV in the mitochondria. (reversible) (arm), encoded by CRAT or CPT2.
- 7.215e-06 prot_P43155 [extracellular] + pmet_HMR_2656_REV [mitochondria] -> CoA [mitochondria] + stearoylcarnitine [mitochondria]. (reversible) (No1), encoded by CRAT.
- CoA + stearoylcarnitine -> pmet_HMR_2656 in the mitochondria. (arm), encoded by CRAT or CPT2.
- 7.215e-06 prot_P43155 [extracellular] + pmet_HMR_2656 [mitochondria] -> L-carnitine [mitochondria] + stearoyl-CoA [mitochondria]. (No1), encoded by CRAT.
- cis-vaccenoyl-CoA + L-carnitine -> pmet_HMR_2662_REV in the mitochondria. (reversible) (arm), encoded by CRAT or CPT2.
- 7.215e-06 prot_P43155 [extracellular] + pmet_HMR_2662_REV [mitochondria] -> CoA [mitochondria] + octadecenoylcarnitine(7) [mitochondria]. (reversible) (No1), encoded by CRAT.
- CoA + octadecenoylcarnitine(7) -> pmet_HMR_2662 in the mitochondria. (arm), encoded by CRAT or CPT2.
- 7.215e-06 prot_P43155 [extracellular] + pmet_HMR_2662 [mitochondria] -> cis-vaccenoyl-CoA [mitochondria] + L-carnitine [mitochondria]. (No1), encoded by CRAT.
- L-carnitine + oleoyl-CoA -> pmet_HMR_2665_REV in the mitochondria. (reversible) (arm), encoded by CRAT or CPT2.
- 7.215e-06 prot_P43155 [extracellular] + pmet_HMR_2665_REV [mitochondria] -> CoA [mitochondria] + L-oleoylcarnitine [mitochondria]. (reversible) (No1), encoded by CRAT.
- CoA + L-oleoylcarnitine -> pmet_HMR_2665 in the mitochondria. (arm), encoded by CRAT or CPT2.
- 7.215e-06 prot_P43155 [extracellular] + pmet_HMR_2665 [mitochondria] -> L-carnitine [mitochondria] + oleoyl-CoA [mitochondria]. (No1), encoded by CRAT.
- L-carnitine + nonadecanoyl-CoA -> pmet_HMR_2677_REV in the mitochondria. (reversible) (arm), encoded by CRAT or CPT2.
- 7.215e-06 prot_P43155 [extracellular] + pmet_HMR_2677_REV [mitochondria] -> CoA [mitochondria] + nonadecanoylcarnitine [mitochondria]. (reversible) (No1), encoded by CRAT.
- CoA + nonadecanoylcarnitine -> pmet_HMR_2677 in the mitochondria. (arm), encoded by CRAT or CPT2.
- 7.215e-06 prot_P43155 [extracellular] + pmet_HMR_2677 [mitochondria] -> L-carnitine [mitochondria] + nonadecanoyl-CoA [mitochondria]. (No1), encoded by CRAT.
- eicosanoyl-CoA + L-carnitine -> pmet_HMR_2680_REV in the mitochondria. (reversible) (arm), encoded by CRAT or CPT2.
- 7.215e-06 prot_P43155 [extracellular] + pmet_HMR_2680_REV [mitochondria] -> CoA [mitochondria] + eicosanoylcarnitine [mitochondria]. (reversible) (No1), encoded by CRAT.
- CoA + eicosanoylcarnitine -> pmet_HMR_2680 in the mitochondria. (arm), encoded by CRAT or CPT2.
- 7.215e-06 prot_P43155 [extracellular] + pmet_HMR_2680 [mitochondria] -> eicosanoyl-CoA [mitochondria] + L-carnitine [mitochondria]. (No1), encoded by CRAT.
- heneicosanoyl-CoA + L-carnitine -> pmet_HMR_2701_REV in the mitochondria. (reversible) (arm), encoded by CRAT or CPT2.
- 7.215e-06 prot_P43155 [extracellular] + pmet_HMR_2701_REV [mitochondria] -> CoA [mitochondria] + heneicosanoylcarnitine [mitochondria]. (reversible) (No1), encoded by CRAT.
- CoA + heneicosanoylcarnitine -> pmet_HMR_2701 in the mitochondria. (arm), encoded by CRAT or CPT2.
- 7.215e-06 prot_P43155 [extracellular] + pmet_HMR_2701 [mitochondria] -> heneicosanoyl-CoA [mitochondria] + L-carnitine [mitochondria]. (No1), encoded by CRAT.
- docosanoyl-CoA + L-carnitine -> pmet_HMR_2704_REV in the mitochondria. (reversible) (arm), encoded by CRAT or CPT2.
- 7.215e-06 prot_P43155 [extracellular] + pmet_HMR_2704_REV [mitochondria] -> CoA [mitochondria] + docosanoylcarnitine [mitochondria]. (reversible) (No1), encoded by CRAT.
- CoA + docosanoylcarnitine -> pmet_HMR_2704 in the mitochondria. (arm), encoded by CRAT or CPT2.
- 7.215e-06 prot_P43155 [extracellular] + pmet_HMR_2704 [mitochondria] -> docosanoyl-CoA [mitochondria] + L-carnitine [mitochondria]. (No1), encoded by CRAT.
- L-carnitine + linolenoyl-CoA -> pmet_HMR_2713_REV in the mitochondria. (reversible) (arm), encoded by CRAT or CPT2.
- 7.215e-06 prot_P43155 [extracellular] + pmet_HMR_2713_REV [mitochondria] -> CoA [mitochondria] + octadecatrienoylcarnitine [mitochondria]. (reversible) (No1), encoded by CRAT.
- CoA + octadecatrienoylcarnitine -> pmet_HMR_2713 in the mitochondria. (arm), encoded by CRAT or CPT2.
- 7.215e-06 prot_P43155 [extracellular] + pmet_HMR_2713 [mitochondria] -> L-carnitine [mitochondria] + linolenoyl-CoA [mitochondria]. (No1), encoded by CRAT.
- gamma-linolenoyl-CoA + L-carnitine -> pmet_HMR_2750_REV in the mitochondria. (reversible) (arm), encoded by CRAT or CPT2.
- 7.215e-06 prot_P43155 [extracellular] + pmet_HMR_2750_REV [mitochondria] -> CoA [mitochondria] + gamma-linolenoylcarnitine [mitochondria]. (reversible) (No1), encoded by CRAT.
- CoA + gamma-linolenoylcarnitine -> pmet_HMR_2750 in the mitochondria. (arm), encoded by CRAT or CPT2.
- 7.215e-06 prot_P43155 [extracellular] + pmet_HMR_2750 [mitochondria] -> gamma-linolenoyl-CoA [mitochondria] + L-carnitine [mitochondria]. (No1), encoded by CRAT.
- dihomo-gamma-linolenoyl-CoA + L-carnitine -> pmet_HMR_2754_REV in the mitochondria. (reversible) (arm), encoded by CRAT or CPT2.
- 7.215e-06 prot_P43155 [extracellular] + pmet_HMR_2754_REV [mitochondria] -> CoA [mitochondria] + eicosatrienoylcarnitine [mitochondria]. (reversible) (No1), encoded by CRAT.
- CoA + eicosatrienoylcarnitine -> pmet_HMR_2754 in the mitochondria. (arm), encoded by CRAT or CPT2.
- 7.215e-06 prot_P43155 [extracellular] + pmet_HMR_2754 [mitochondria] -> dihomo-gamma-linolenoyl-CoA [mitochondria] + L-carnitine [mitochondria]. (No1), encoded by CRAT.
- arachidonyl-CoA + L-carnitine -> pmet_HMR_2758_REV in the mitochondria. (reversible) (arm), encoded by CRAT or CPT2.
- 7.215e-06 prot_P43155 [extracellular] + pmet_HMR_2758_REV [mitochondria] -> arachidonyl-carnitine [mitochondria] + CoA [mitochondria]. (reversible) (No1), encoded by CRAT.
- arachidonyl-carnitine + CoA -> pmet_HMR_2758 in the mitochondria. (arm), encoded by CRAT or CPT2.
- 7.215e-06 prot_P43155 [extracellular] + pmet_HMR_2758 [mitochondria] -> arachidonyl-CoA [mitochondria] + L-carnitine [mitochondria]. (No1), encoded by CRAT.
- 0.0057438 prot_P23786 [extracellular] + pmet_HMR_2758 [mitochondria] -> arachidonyl-CoA [mitochondria] + L-carnitine [mitochondria]. (No2), encoded by CPT2.
- 0.0057438 prot_P23786 [extracellular] + pmet_HMR_2758_REV [mitochondria] -> arachidonyl-carnitine [mitochondria] + CoA [mitochondria]. (reversible) (No2), encoded by CPT2.
- 0.0057438 prot_P23786 [extracellular] + pmet_HMR_2754 [mitochondria] -> dihomo-gamma-linolenoyl-CoA [mitochondria] + L-carnitine [mitochondria]. (No2), encoded by CPT2.
- 0.0057438 prot_P23786 [extracellular] + pmet_HMR_2754_REV [mitochondria] -> CoA [mitochondria] + eicosatrienoylcarnitine [mitochondria]. (reversible) (No2), encoded by CPT2.
- 0.0057438 prot_P23786 [extracellular] + pmet_HMR_2750 [mitochondria] -> gamma-linolenoyl-CoA [mitochondria] + L-carnitine [mitochondria]. (No2), encoded by CPT2.
- 0.0057438 prot_P23786 [extracellular] + pmet_HMR_2750_REV [mitochondria] -> CoA [mitochondria] + gamma-linolenoylcarnitine [mitochondria]. (reversible) (No2), encoded by CPT2.
- 0.0057438 prot_P23786 [extracellular] + pmet_HMR_2713 [mitochondria] -> L-carnitine [mitochondria] + linolenoyl-CoA [mitochondria]. (No2), encoded by CPT2.
- 0.0057438 prot_P23786 [extracellular] + pmet_HMR_2713_REV [mitochondria] -> CoA [mitochondria] + octadecatrienoylcarnitine [mitochondria]. (reversible) (No2), encoded by CPT2.
- 0.0057438 prot_P23786 [extracellular] + pmet_HMR_2704 [mitochondria] -> docosanoyl-CoA [mitochondria] + L-carnitine [mitochondria]. (No2), encoded by CPT2.
- 0.0057438 prot_P23786 [extracellular] + pmet_HMR_2704_REV [mitochondria] -> CoA [mitochondria] + docosanoylcarnitine [mitochondria]. (reversible) (No2), encoded by CPT2.
- 0.0057438 prot_P23786 [extracellular] + pmet_HMR_2701 [mitochondria] -> heneicosanoyl-CoA [mitochondria] + L-carnitine [mitochondria]. (No2), encoded by CPT2.
- 0.0057438 prot_P23786 [extracellular] + pmet_HMR_2701_REV [mitochondria] -> CoA [mitochondria] + heneicosanoylcarnitine [mitochondria]. (reversible) (No2), encoded by CPT2.
- 0.0057438 prot_P23786 [extracellular] + pmet_HMR_2680 [mitochondria] -> eicosanoyl-CoA [mitochondria] + L-carnitine [mitochondria]. (No2), encoded by CPT2.
- 0.0057438 prot_P23786 [extracellular] + pmet_HMR_2680_REV [mitochondria] -> CoA [mitochondria] + eicosanoylcarnitine [mitochondria]. (reversible) (No2), encoded by CPT2.
- 0.0057438 prot_P23786 [extracellular] + pmet_HMR_2677 [mitochondria] -> L-carnitine [mitochondria] + nonadecanoyl-CoA [mitochondria]. (No2), encoded by CPT2.
- 0.0057438 prot_P23786 [extracellular] + pmet_HMR_2677_REV [mitochondria] -> CoA [mitochondria] + nonadecanoylcarnitine [mitochondria]. (reversible) (No2), encoded by CPT2.
- 0.0057438 prot_P23786 [extracellular] + pmet_HMR_2665 [mitochondria] -> L-carnitine [mitochondria] + oleoyl-CoA [mitochondria]. (No2), encoded by CPT2.
- 0.0057438 prot_P23786 [extracellular] + pmet_HMR_2665_REV [mitochondria] -> CoA [mitochondria] + L-oleoylcarnitine [mitochondria]. (reversible) (No2), encoded by CPT2.
- 0.0057438 prot_P23786 [extracellular] + pmet_HMR_2662 [mitochondria] -> cis-vaccenoyl-CoA [mitochondria] + L-carnitine [mitochondria]. (No2), encoded by CPT2.
- 0.0057438 prot_P23786 [extracellular] + pmet_HMR_2662_REV [mitochondria] -> CoA [mitochondria] + octadecenoylcarnitine(7) [mitochondria]. (reversible) (No2), encoded by CPT2.
- 0.0057438 prot_P23786 [extracellular] + pmet_HMR_2656 [mitochondria] -> L-carnitine [mitochondria] + stearoyl-CoA [mitochondria]. (No2), encoded by CPT2.
- 0.0057438 prot_P23786 [extracellular] + pmet_HMR_2656_REV [mitochondria] -> CoA [mitochondria] + stearoylcarnitine [mitochondria]. (reversible) (No2), encoded by CPT2.
- 0.0057438 prot_P23786 [extracellular] + pmet_HMR_2640 [mitochondria] -> L-carnitine [mitochondria] + palmitoleoyl-CoA [mitochondria]. (No2), encoded by CPT2.
- 0.0057438 prot_P23786 [extracellular] + pmet_HMR_2640_REV [mitochondria] -> CoA [mitochondria] + palmitoleoyl-carnitine [mitochondria]. (reversible) (No2), encoded by CPT2.
- 0.0057438 prot_P23786 [extracellular] + pmet_HMR_2630 [mitochondria] -> L-carnitine [mitochondria] + palmitoyl-CoA [mitochondria]. (No2), encoded by CPT2.
- 0.0057438 prot_P23786 [extracellular] + pmet_HMR_2630_REV [mitochondria] -> CoA [mitochondria] + L-palmitoylcarnitine [mitochondria]. (reversible) (No2), encoded by CPT2.
- 0.0057438 prot_P23786 [extracellular] + pmet_HMR_2625 [mitochondria] -> L-carnitine [mitochondria] + pentadecanoyl-CoA [mitochondria]. (No2), encoded by CPT2.
- 0.0057438 prot_P23786 [extracellular] + pmet_HMR_2625_REV [mitochondria] -> CoA [mitochondria] + pentadecanoylcarnitine [mitochondria]. (reversible) (No2), encoded by CPT2.
- 0.0057438 prot_P23786 [extracellular] + pmet_HMR_2610 [mitochondria] -> L-carnitine [mitochondria] + myristoyl-CoA [mitochondria]. (No2), encoded by CPT2.
- 0.0057438 prot_P23786 [extracellular] + pmet_HMR_2610_REV [mitochondria] -> CoA [mitochondria] + tetradecanoylcarnitine [mitochondria]. (reversible) (No2), encoded by CPT2.
- 0.0057438 prot_P23786 [extracellular] + pmet_HMR_2607 [mitochondria] -> L-carnitine [mitochondria] + tridecanoyl-CoA [mitochondria]. (No2), encoded by CPT2.
- 0.0057438 prot_P23786 [extracellular] + pmet_HMR_2607_REV [mitochondria] -> CoA [mitochondria] + tridecanoylcarnitine [mitochondria]. (reversible) (No2), encoded by CPT2.
- 0.0057438 prot_P23786 [extracellular] + pmet_HMR_2601 [mitochondria] -> L-carnitine [mitochondria] + malonyl-CoA [mitochondria]. (No2), encoded by CPT2.
- 0.0057438 prot_P23786 [extracellular] + pmet_HMR_2601_REV [mitochondria] -> CoA [mitochondria] + malonyl-carnitin [mitochondria]. (reversible) (No2), encoded by CPT2.
- 0.0057438 prot_P23786 [extracellular] + pmet_HMR_2598 [mitochondria] -> L-carnitine [mitochondria] + propanoyl-CoA [mitochondria]. (No2), encoded by CPT2.
- 0.0057438 prot_P23786 [extracellular] + pmet_HMR_2598_REV [mitochondria] -> CoA [mitochondria] + O-propanoylcarnitine [mitochondria]. (reversible) (No2), encoded by CPT2.
- 0.0057438 prot_P23786 [extracellular] + pmet_HMR_2593 [mitochondria] -> acetyl-CoA [mitochondria] + L-carnitine [mitochondria]. (No2), encoded by CPT2.
- 0.0057438 prot_P23786 [extracellular] + pmet_HMR_2593_REV [mitochondria] -> CoA [mitochondria] + O-acetylcarnitine [mitochondria]. (reversible) (No2), encoded by CPT2.
- CoA [mitochondria] + L-octanoylcarnitine [mitochondria] + 0.00075689 prot_Q9UKG9 [extracellular] -> L-carnitine [mitochondria] + octanoyl-CoA [mitochondria]. (No1), encoded by CROT.
- pmet_HMR_0161 [mitochondria] + 0.0057438 prot_P23786 [extracellular] -> butyryl-CoA [mitochondria] + L-carnitine [mitochondria]. (No2), encoded by CPT2.
- 0.0057438 prot_P23786 [extracellular] + pmet_HMR_0161_REV [mitochondria] -> CoA [mitochondria] + O-butanoylcarnitine [mitochondria]. (reversible) (No2), encoded by CPT2.
- 0.0057438 prot_P23786 [extracellular] + pmet_HMR_2776_REV [mitochondria] -> 10,13,16-docosatrienoyl-CoA [mitochondria] + L-carnitine [mitochondria]. (reversible) (No2), encoded by CPT2.
- 0.0057438 prot_P23786 [extracellular] + pmet_HMR_2776 [mitochondria] -> 10,13,16-docosatrienoylcarnitine [mitochondria] + CoA [mitochondria]. (No2), encoded by CPT2.
- 0.0057438 prot_P23786 [extracellular] + pmet_HMR_2773_REV [mitochondria] -> (13Z,16Z)-docosadienoyl-CoA [mitochondria] + L-carnitine [mitochondria]. (reversible) (No2), encoded by CPT2.
- 0.0057438 prot_P23786 [extracellular] + pmet_HMR_2773 [mitochondria] -> (13Z,16Z)-docosadienoylcarnitine [mitochondria] + CoA [mitochondria] + H+ [mitochondria]. (No2), encoded by CPT2.
- 0.0057438 prot_P23786 [extracellular] + pmet_HMR_2770_REV [mitochondria] -> (11Z,14Z)-eicosadienoyl-CoA [mitochondria] + L-carnitine [mitochondria]. (reversible) (No2), encoded by CPT2.
- 0.0057438 prot_P23786 [extracellular] + pmet_HMR_2770 [mitochondria] -> CoA [mitochondria] + eicosadienoylcarnitine [mitochondria]. (No2), encoded by CPT2.
- 0.0057438 prot_P23786 [extracellular] + pmet_HMR_2766_REV [mitochondria] -> (4Z,7Z,10Z,13Z,16Z)-docosapentaenoyl-CoA [mitochondria] + L-carnitine [mitochondria]. (reversible) (No2), encoded by CPT2.
- 0.0057438 prot_P23786 [extracellular] + pmet_HMR_2766 [mitochondria] -> (4Z,7Z,10Z,13Z,16Z)-docosapentaenoylcarnitine [mitochondria] + CoA [mitochondria]. (No2), encoded by CPT2.
- 0.0057438 prot_P23786 [extracellular] + pmet_HMR_2761_REV [mitochondria] -> (7Z,10Z,13Z,16Z)-docosatetraenoyl-CoA [mitochondria] + L-carnitine [mitochondria]. (reversible) (No2), encoded by CPT2.
- 0.0057438 prot_P23786 [extracellular] + pmet_HMR_2761 [mitochondria] -> CoA [mitochondria] + ocosatetraenoylcarnitine [mitochondria]. (No2), encoded by CPT2.
- 0.0057438 prot_P23786 [extracellular] + pmet_HMR_2741_REV [mitochondria] -> 10,13,16,19-docosatetraenoyl-CoA [mitochondria] + L-carnitine [mitochondria]. (reversible) (No2), encoded by CPT2.
- 0.0057438 prot_P23786 [extracellular] + pmet_HMR_2741 [mitochondria] -> 10,13,16,19-docosatetraenoylcarnitine [mitochondria] + CoA [mitochondria]. (No2), encoded by CPT2.
- 0.0057438 prot_P23786 [extracellular] + pmet_HMR_2738_REV [mitochondria] -> 13,16,19-docosatrienoyl-CoA [mitochondria] + L-carnitine [mitochondria]. (reversible) (No2), encoded by CPT2.
- 0.0057438 prot_P23786 [extracellular] + pmet_HMR_2738 [mitochondria] -> 13,16,19-docosatrienoylcarnitine [mitochondria] + CoA [mitochondria]. (No2), encoded by CPT2.
- 0.0057438 prot_P23786 [extracellular] + pmet_HMR_2735_REV [mitochondria] -> (11Z,14Z,17Z)-eicosatrienoyl-CoA [mitochondria] + L-carnitine [mitochondria]. (reversible) (No2), encoded by CPT2.
- 0.0057438 prot_P23786 [extracellular] + pmet_HMR_2735 [mitochondria] -> (11Z,14Z,17Z)-eicosatrienoylcarnitine [mitochondria] + CoA [mitochondria]. (No2), encoded by CPT2.
- 0.0057438 prot_P23786 [extracellular] + pmet_HMR_2732_REV [mitochondria] -> (4Z,7Z,10Z,13Z,16Z,19Z)-docosahexaenoyl-CoA [mitochondria] + L-carnitine [mitochondria]. (reversible) (No2), encoded by CPT2.
- 0.0057438 prot_P23786 [extracellular] + pmet_HMR_2732 [mitochondria] -> CoA [mitochondria] + docosahexaenoylcarnitine [mitochondria]. (No2), encoded by CPT2.
- 0.0057438 prot_P23786 [extracellular] + pmet_HMR_2729_REV [mitochondria] -> (7Z,10Z,13Z,16Z,19Z)-docosapentaenoyl-CoA [mitochondria] + L-carnitine [mitochondria]. (reversible) (No2), encoded by CPT2.
- 0.0057438 prot_P23786 [extracellular] + pmet_HMR_2729 [mitochondria] -> (7Z,10Z,13Z,16Z,19Z)-docosapentaenoylcarnitine [mitochondria] + CoA [mitochondria]. (No2), encoded by CPT2.
- 0.0057438 prot_P23786 [extracellular] + pmet_HMR_2724_REV [mitochondria] -> (5Z,8Z,11Z,14Z,17Z)-eicosapentaenoyl-CoA [mitochondria] + L-carnitine [mitochondria]. (reversible) (No2), encoded by CPT2.
- 0.0057438 prot_P23786 [extracellular] + pmet_HMR_2724 [mitochondria] -> (5Z,8Z,11Z,14Z,17Z)-eicosapentaenoylcarnitine [mitochondria] + CoA [mitochondria]. (No2), encoded by CPT2.
- 0.0057438 prot_P23786 [extracellular] + pmet_HMR_2719_REV [mitochondria] -> (8Z,11Z,14Z,17Z)-eicosatetraenoyl-CoA [mitochondria] + L-carnitine [mitochondria]. (reversible) (No2), encoded by CPT2.
- 0.0057438 prot_P23786 [extracellular] + pmet_HMR_2719 [mitochondria] -> (8Z,11Z,14Z,17Z)-eicosatetraenoylcarnitine [mitochondria] + CoA [mitochondria]. (No2), encoded by CPT2.
- 0.0057438 prot_P23786 [extracellular] + pmet_HMR_2716_REV [mitochondria] -> (6Z,9Z,12Z,15Z)-octadecatetraenoyl-CoA [mitochondria] + L-carnitine [mitochondria]. (reversible) (No2), encoded by CPT2.
- 0.0057438 prot_P23786 [extracellular] + pmet_HMR_2716 [mitochondria] -> (6Z,9Z,12Z,15Z)-octadecatetraenoylcarnitine [mitochondria] + CoA [mitochondria]. (No2), encoded by CPT2.
- 0.0057438 prot_P23786 [extracellular] + pmet_HMR_2710_REV [mitochondria] -> (11Z)-docosenoyl-CoA [mitochondria] + L-carnitine [mitochondria]. (reversible) (No2), encoded by CPT2.
- 0.0057438 prot_P23786 [extracellular] + pmet_HMR_2710 [mitochondria] -> CoA [mitochondria] + docosenoylcarnitine(11) [mitochondria]. (No2), encoded by CPT2.
- 0.0057438 prot_P23786 [extracellular] + pmet_HMR_2707_REV [mitochondria] -> (13Z)-docosenoyl-CoA [mitochondria] + L-carnitine [mitochondria]. (reversible) (No2), encoded by CPT2.
- 0.0057438 prot_P23786 [extracellular] + pmet_HMR_2707 [mitochondria] -> CoA [mitochondria] + docosenoylcarnitine [mitochondria]. (No2), encoded by CPT2.
- 0.0057438 prot_P23786 [extracellular] + pmet_HMR_2697_REV [mitochondria] -> (5Z,8Z,11Z)-eicosatrienoyl-CoA [mitochondria] + L-carnitine [mitochondria]. (reversible) (No2), encoded by CPT2.
- 0.0057438 prot_P23786 [extracellular] + pmet_HMR_2697 [mitochondria] -> (5Z,8Z,11Z)-eicosatrienoylcarnitine [mitochondria] + CoA [mitochondria]. (No2), encoded by CPT2.
- 0.0057438 prot_P23786 [extracellular] + pmet_HMR_2692_REV [mitochondria] -> (8Z,11Z)-eicosadienoyl-CoA [mitochondria] + L-carnitine [mitochondria]. (reversible) (No2), encoded by CPT2.
- 0.0057438 prot_P23786 [extracellular] + pmet_HMR_2692 [mitochondria] -> (8Z,11Z)-eicosadienoylcarnitine [mitochondria] + CoA [mitochondria]. (No2), encoded by CPT2.
- 0.0057438 prot_P23786 [extracellular] + pmet_HMR_2689_REV [mitochondria] -> 9-eicosenoyl-CoA [mitochondria] + L-carnitine [mitochondria]. (reversible) (No2), encoded by CPT2.
- 0.0057438 prot_P23786 [extracellular] + pmet_HMR_2689 [mitochondria] -> CoA [mitochondria] + eicosenoylcarnitine(11) [mitochondria]. (No2), encoded by CPT2.
- 0.0057438 prot_P23786 [extracellular] + pmet_HMR_2686_REV [mitochondria] -> (11Z)-eicosenoyl-CoA [mitochondria] + L-carnitine [mitochondria]. (reversible) (No2), encoded by CPT2.
- 0.0057438 prot_P23786 [extracellular] + pmet_HMR_2686 [mitochondria] -> CoA [mitochondria] + eicosenoylcarnitine(9) [mitochondria]. (No2), encoded by CPT2.
- 0.0057438 prot_P23786 [extracellular] + pmet_HMR_2683_REV [mitochondria] -> (13Z)-eicosenoyl-CoA [mitochondria] + L-carnitine [mitochondria]. (reversible) (No2), encoded by CPT2.
- 0.0057438 prot_P23786 [extracellular] + pmet_HMR_2683 [mitochondria] -> CoA [mitochondria] + eicosenoylcarnitine(7) [mitochondria]. (No2), encoded by CPT2.
- 0.0057438 prot_P23786 [extracellular] + pmet_HMR_2674_REV [mitochondria] -> (6Z,9Z)-octadecadienoyl-CoA [mitochondria] + L-carnitine [mitochondria]. (reversible) (No2), encoded by CPT2.
- 0.0057438 prot_P23786 [extracellular] + pmet_HMR_2674 [mitochondria] -> (6Z,9Z)-octadecadienoylcarnitine [mitochondria] + CoA [mitochondria]. (No2), encoded by CPT2.
- 0.0057438 prot_P23786 [extracellular] + pmet_HMR_2671_REV [mitochondria] -> (7Z)-octadecenoyl-CoA [mitochondria] + L-carnitine [mitochondria]. (reversible) (No2), encoded by CPT2.
- 0.0057438 prot_P23786 [extracellular] + pmet_HMR_2671 [mitochondria] -> CoA [mitochondria] + octadecenoylcarnitine(11) [mitochondria]. (No2), encoded by CPT2.
- 0.0057438 prot_P23786 [extracellular] + pmet_HMR_2668_REV [mitochondria] -> (9E)-octadecenoyl-CoA [mitochondria] + L-carnitine [mitochondria]. (reversible) (No2), encoded by CPT2.
- 0.0057438 prot_P23786 [extracellular] + pmet_HMR_2668 [mitochondria] -> (9E)-octadecenoylcarnitine [mitochondria] + CoA [mitochondria]. (No2), encoded by CPT2.
- 0.0057438 prot_P23786 [extracellular] + pmet_HMR_2659_REV [mitochondria] -> (13Z)-octadecenoyl-CoA [mitochondria] + L-carnitine [mitochondria]. (reversible) (No2), encoded by CPT2.
- 0.0057438 prot_P23786 [extracellular] + pmet_HMR_2659 [mitochondria] -> CoA [mitochondria] + octadecenoylcarnitine(5) [mitochondria]. (No2), encoded by CPT2.
- 0.0057438 prot_P23786 [extracellular] + pmet_HMR_2653_REV [mitochondria] -> 9-heptadecenoyl-CoA [mitochondria] + L-carnitine [mitochondria]. (reversible) (No2), encoded by CPT2.
- 0.0057438 prot_P23786 [extracellular] + pmet_HMR_2653 [mitochondria] -> CoA [mitochondria] + heptadecenoylcarnitine(8) [mitochondria]. (No2), encoded by CPT2.
- 0.0057438 prot_P23786 [extracellular] + pmet_HMR_2622_REV [mitochondria] -> 5-tetradecenoyl-CoA [mitochondria] + L-carnitine [mitochondria]. (reversible) (No2), encoded by CPT2.
- 0.0057438 prot_P23786 [extracellular] + pmet_HMR_2622 [mitochondria] -> CoA [mitochondria] + tetradecenoylcarnitine(9) [mitochondria]. (No2), encoded by CPT2.
- 0.0057438 prot_P23786 [extracellular] + pmet_HMR_2618_REV [mitochondria] -> (7Z)-tetradecenoyl-CoA [mitochondria] + L-carnitine [mitochondria]. (reversible) (No2), encoded by CPT2.
- 0.0057438 prot_P23786 [extracellular] + pmet_HMR_2618 [mitochondria] -> CoA [mitochondria] + tetradecenoylcarnitine(7) [mitochondria]. (No2), encoded by CPT2.
- 0.0057438 prot_P23786 [extracellular] + pmet_HMR_2613_REV [mitochondria] -> (9E)-tetradecenoyl-CoA [mitochondria] + L-carnitine [mitochondria]. (reversible) (No2), encoded by CPT2.
- 0.0057438 prot_P23786 [extracellular] + pmet_HMR_2613 [mitochondria] -> CoA [mitochondria] + tetradecenoylcarnitine(5) [mitochondria]. (No2), encoded by CPT2.
- CoA + linoleic-carnitine -> pmet_HMR_2745 in the mitochondria. (arm), encoded by CRAT or CPT2.
- 7.215e-06 prot_P43155 [extracellular] + pmet_HMR_2745 [mitochondria] -> L-carnitine [mitochondria] + linoleoyl-CoA [mitochondria]. (No1), encoded by CRAT.
- 0.0057438 prot_P23786 [extracellular] + pmet_HMR_2745 [mitochondria] -> L-carnitine [mitochondria] + linoleoyl-CoA [mitochondria]. (No2), encoded by CPT2.
- 0.0057438 prot_P23786 [extracellular] + pmet_HMR_2650_REV [mitochondria] -> (10Z)-heptadecenoyl-CoA [mitochondria] + L-carnitine [mitochondria]. (reversible) (No2), encoded by CPT2.
- 0.0057438 prot_P23786 [extracellular] + pmet_HMR_2646 [mitochondria] -> heptadecanoyl-CoA [mitochondria] + L-carnitine [mitochondria]. (No2), encoded by CPT2.
- 0.0057438 prot_P23786 [extracellular] + pmet_HMR_2635_REV [mitochondria] -> 7-hexadecenoyl-CoA [mitochondria] + L-carnitine [mitochondria]. (reversible) (No2), encoded by CPT2.
- 0.0057438 prot_P23786 [extracellular] + pmet_HMR_2604 [mitochondria] -> lauroyl-CoA [mitochondria] + L-carnitine [mitochondria]. (No2), encoded by CPT2.